AGORA2 Bacteroides stercoris CC31F: Glycerophospholipid metabolism (part 2 of 2)
Organism: Bacteroides stercoris CC31F
140 reactions and 46 genes.

72. isohexadecanoyl-Phosphatidylglycerophosphate phosphohydrolase (PGPPI16), EC 3.1.3.27
   H2O + Phosphatidylglycerophosphate (14-methylpentadecanoyl, iso-C16) -> Phosphatidylglycerol (14-methylpentadecanoyl, iso-C16) + phosphate  (cytosol)
   Genes: WP_005654806.1 or HMPREF1181_RS04810
   MetaNetX MNXR28727

73. Phosphatidylserine syntase (n-C14:0) (PSSA140), EC 2.7.8.8
   CDP-1,2-ditetradecanoylglycerol + L-serine -> CMP + H+ + phosphatidylserine (ditetradecanoyl, n-C14:0)  (cytosol)
   Genes: WP_016661946.1 or HMPREF1181_RS09375
   MetaNetX MNXR69813

74. Phosphatidylserine decarboxylase (n-C14:0) (PSD140), EC 4.1.1.65
   H+ + phosphatidylserine (ditetradecanoyl, n-C14:0) -> CO2 + phosphatidylethanolamine (ditetradecanoyl, n-C14:0)  (cytosol)
   Genes: WP_005657633.1 or HMPREF1181_RS09370
   MetaNetX MNXR69802

75. stearoyl-1-acylglycerol-3-phosphate O-acyltransferase (ACOAAGPAT180), EC 2.3.1.51
   1-octadecanoyl-sn-glycerol 3-phosphate + Stearoyl-CoA (n-C18:0CoA) -> CoA + 1,2-dioctadecanoyl-sn-glycerol 3-phosphate  (cytosol)
   Genes: HMPREF1181_RS04675 or WP_005654850.1
   MetaNetX MNXR94334

76. CDP-diacylglycerol synthetase (n-C18:0) (DASYN180), EC 2.7.7.41
   CTP + H+ + 1,2-dioctadecanoyl-sn-glycerol 3-phosphate -> CDP-1,2-dioctadecanoylglycerol + Diphosphate  (cytosol)
   Genes: WP_016661924.1 or HMPREF1181_RS09160
   MetaNetX MNXR82154

77. Phosphatidylserine syntase (n-C18:0) (PSSA180), EC 2.7.8.8
   CDP-1,2-dioctadecanoylglycerol + L-serine -> CMP + H+ + phosphatidylserine (dioctadecanoyl, n-C18:0)  (cytosol)
   Genes: WP_016661946.1 or HMPREF1181_RS09375
   MetaNetX MNXR69817

78. Phosphatidylserine decarboxylase (n-C18:0) (PSD180), EC 4.1.1.65
   H+ + phosphatidylserine (dioctadecanoyl, n-C18:0) -> CO2 + phosphatidylethanolamine (dioctadecanoyl, n-C18:0)  (cytosol)
   Genes: WP_005657633.1 or HMPREF1181_RS09370
   MetaNetX MNXR69806

79. palmitoyl-1-acylglycerol-3-phosphate O-acyltransferase (ACOAAGPAT160), EC 2.3.1.51
   1-hexadecanoyl-sn-glycerol 3-phosphate + Palmitoyl-CoA (n-C16:0CoA) -> CoA + 1,2-dihexadecanoyl-sn-glycerol 3-phosphate  (cytosol)
   Genes: WP_005654850.1 or HMPREF1181_RS04675
   MetaNetX MNXR94332

80. CDP-diacylglycerol synthetase (n-C16:0) (DASYN160), EC 2.7.7.41
   CTP + H+ + 1,2-dihexadecanoyl-sn-glycerol 3-phosphate -> CDP-1,2-dihexadecanoylglycerol + Diphosphate  (cytosol)
   Genes: WP_016661924.1 or HMPREF1181_RS09160
   MetaNetX MNXR82153

81. Phosphatidylserine syntase (n-C16:0) (PSSA160), EC 2.7.8.8
   CDP-1,2-dihexadecanoylglycerol + L-serine -> CMP + H+ + phosphatidylserine (dihexadecanoyl, n-C16:0)  (cytosol)
   Genes: WP_016661946.1 or HMPREF1181_RS09375
   MetaNetX MNXR69815

82. Phosphatidylserine decarboxylase (n-C16:0) (PSD160), EC 4.1.1.65
   H+ + phosphatidylserine (dihexadecanoyl, n-C16:0) -> CO2 + phosphatidylethanolamine (dihexadecanoyl, n-C16:0)  (cytosol)
   Genes: HMPREF1181_RS09370 or WP_005657633.1
   MetaNetX MNXR69804

83. isotetradecanoyl-1-acylglycerol-3-phosphate O-acyltransferase (ACOAAGPATI14), EC 2.3.1.51
   1-isotetradecanoyl-sn-glycerol 3-phosphate (12-methyl-tridecanoyl, iso-C14) + fa1coa,Iso-C14:0 CoA Isotetradecanoyl-CoA -> CoA + H+ + 1,2-diisotetradecanoyl-sn-glycerol 3-phosphate (12-methyl-tridecanoyl, iso-C14)  (cytosol)
   Genes: HMPREF1181_RS04675 or WP_005654850.1
   MetaNetX MNXR28673

84. isotetradecanoyl-phosphatidate cytidylyltransferase (DASYNI14), EC 2.7.7.41
   CTP + H+ + 1,2-diisotetradecanoyl-sn-glycerol 3-phosphate (12-methyl-tridecanoyl, iso-C14) -> CDP-1,2-diisotetradecanoylglycerol (12-methyl-tridecanoyl, iso-C14) + Diphosphate  (cytosol)
   Genes: HMPREF1181_RS09160 or WP_016661924.1
   MetaNetX MNXR80503

85. isotetradecanoyl-CDPdiacylglycerol-serine O-phosphatidyltransferase (PSSAI14), EC 2.7.8.8
   CDP-1,2-diisotetradecanoylglycerol (12-methyl-tridecanoyl, iso-C14) + L-serine -> CMP + H+ + Phosphatidylserine (12-methyl-tridecanoyl, iso-C14)  (cytosol)
   Genes: WP_016661946.1 or HMPREF1181_RS09375
   MetaNetX MNXR28685

86. isotetradecanoyl-phosphatidylserine decarboxylase (PSDI14), EC 4.1.1.65
   H+ + Phosphatidylserine (12-methyl-tridecanoyl, iso-C14) -> CO2 + Phosphatidylethanolamine (12-methyl-tridecanoyl, iso-C14)  (cytosol)
   Genes: WP_005657633.1 or HMPREF1181_RS09370
   MetaNetX MNXR28691

87. isopentadecanoyl-1-acylglycerol-3-phosphate O-acyltransferase (ACOAAGPATI15), EC 2.3.1.51
   1-isopentadecanoyl-sn-glycerol 3-phosphate (13-methyl-tetradecanoyl, iso-C15) + fa3coa,Iso-C15:0 CoA Isopentadecanoyl-CoA -> CoA + H+ + 1,2-diisopentadecanoyl-sn-glycerol 3-phosphate (13-methyl-tetradecanoyl, iso-C15)  (cytosol)
   Genes: HMPREF1181_RS04675 or WP_005654850.1
   MetaNetX MNXR28674

88. isopentadecanoyl-phosphatidate cytidylyltransferase (DASYNI15), EC 2.7.7.41
   CTP + H+ + 1,2-diisopentadecanoyl-sn-glycerol 3-phosphate (13-methyl-tetradecanoyl, iso-C15) -> CDP-1,2-diisopentadecanoylglycerol (13-methyl-tetradecanoyl, iso-C15) + Diphosphate  (cytosol)
   Genes: WP_016661924.1 or HMPREF1181_RS09160
   MetaNetX MNXR80504

89. isopentadecanoyl-CDPdiacylglycerol-serine O-phosphatidyltransferase (PSSAI15), EC 2.7.8.8
   CDP-1,2-diisopentadecanoylglycerol (13-methyl-tetradecanoyl, iso-C15) + L-serine -> CMP + H+ + Phosphatidylserine (13-methyl-tetradecanoyl, iso-C15)  (cytosol)
   Genes: HMPREF1181_RS09375 or WP_016661946.1
   MetaNetX MNXR28686

90. isopentadecanoyl-phosphatidylserine decarboxylase (PSDI15), EC 4.1.1.65
   H+ + Phosphatidylserine (13-methyl-tetradecanoyl, iso-C15) -> CO2 + Phosphatidylethanolamine (13-methyl-tetradecanoyl, iso-C15)  (cytosol)
   Genes: HMPREF1181_RS09370 or WP_005657633.1
   MetaNetX MNXR28692

91. isohexadecanoyl-1-acylglycerol-3-phosphate O-acyltransferase (ACOAAGPATI16), EC 2.3.1.51
   1-isohexadecanoyl-sn-glycerol 3-phosphate (14-methyl-pentadecanoyl, iso-C16) + fa6coa,Iso-C16:0 CoA Isohexadecanoyl-CoA -> CoA + H+ + 1,2-diisohexadecanoyl-sn-glycerol 3-phosphate (14-methyl-pentadecanoyl, iso-C16)  (cytosol)
   Genes: HMPREF1181_RS04675 or WP_005654850.1
   MetaNetX MNXR28676

92. isohexadecanoyl-phosphatidate cytidylyltransferase (DASYNI16), EC 2.7.7.41
   CTP + H+ + 1,2-diisohexadecanoyl-sn-glycerol 3-phosphate (14-methyl-pentadecanoyl, iso-C16) -> CDP-1,2-diisohexadecanoylglycerol (14-methyl-pentadecanoyl, iso-C16) + Diphosphate  (cytosol)
   Genes: WP_016661924.1 or HMPREF1181_RS09160
   MetaNetX MNXR80506

93. isohexadecanoyl-CDPdiacylglycerol-serine O-phosphatidyltransferase (PSSAI16), EC 2.7.8.8
   CDP-1,2-diisohexadecanoylglycerol (14-methyl-pentadecanoyl, iso-C16) + L-serine -> CMP + H+ + Phosphatidylserine (14-methyl-pentadecanoyl, iso-C16)  (cytosol)
   Genes: WP_016661946.1 or HMPREF1181_RS09375
   MetaNetX MNXR28688

94. isohexadecanoyl-phosphatidylserine decarboxylase (PSDI16), EC 4.1.1.65
   H+ + Phosphatidylserine (14-methyl-pentadecanoyl, iso-C16) -> CO2 + Phosphatidylethanolamine (14-methyl-pentadecanoyl, iso-C16)  (cytosol)
   Genes: HMPREF1181_RS09370 or WP_005657633.1
   MetaNetX MNXR28694

95. anteisopentadecanoyl-1-acylglycerol-3-phosphate O-acyltransferase (ACOAAGPATAI15), EC 2.3.1.51
   1-anteisopentadecanoyl-sn-glycerol 3-phosphate (12-methyl-tetradecanoyl, anteiso-C15) + fa4coa,Anteiso-C15:0 CoA Anteisopentadecanoyl-CoA -> CoA + H+ + 1,2-dianteisopentadecanoyl-sn-glycerol 3-phosphate (12-methyl-tetradecanoyl, anteiso-C15)  (cytosol)
   Genes: WP_005654850.1 or HMPREF1181_RS04675
   MetaNetX MNXR28675

96. anteisopentadecanoyl-phosphatidate cytidylyltransferase (DASYNAI15), EC 2.7.7.41
   CTP + H+ + 1,2-dianteisopentadecanoyl-sn-glycerol 3-phosphate (12-methyl-tetradecanoyl, anteiso-C15) -> CDP-1,2-dianteisopentadecanoylglycerol (12-methyl-tetradecanoyl, anteiso-C15) + Diphosphate  (cytosol)
   Genes: WP_016661924.1 or HMPREF1181_RS09160
   MetaNetX MNXR80505

97. anteisopentadecanoyl-CDPdiacylglycerol-serine O-phosphatidyltransferase (PSSAAI15), EC 2.7.8.8
   CDP-1,2-dianteisopentadecanoylglycerol (12-methyl-tetradecanoyl, anteiso-C15) + L-serine -> CMP + H+ + Phosphatidylserine (12-methyl-tetradecanoyl, anteiso-C15)  (cytosol)
   Genes: HMPREF1181_RS09375 or WP_016661946.1
   MetaNetX MNXR28687

98. anteisopentadecanoyl-phosphatidylserine decarboxylase (PSDAI15), EC 4.1.1.65
   H+ + Phosphatidylserine (12-methyl-tetradecanoyl, anteiso-C15) -> CO2 + Phosphatidylethanolamine (12-methyl-tetradecanoyl, anteiso-C15)  (cytosol)
   Genes: HMPREF1181_RS09370 or WP_005657633.1
   MetaNetX MNXR28693

99. CDP-diacylglycerol synthetase (n-C12:0) (DASYN120), EC 2.7.7.41
   CTP + H+ + 1,2-didodecanoyl-sn-glycerol 3-phosphate -> CDP-1,2-didodecanoylglycerol + Diphosphate  (cytosol)
   Genes: WP_016661924.1 or HMPREF1181_RS09160
   MetaNetX MNXR68647

100. Phosphatidylserine syntase (n-C12:0) (PSSA120), EC 2.7.8.8
   CDP-1,2-didodecanoylglycerol + L-serine -> CMP + H+ + phosphatidylserine (didodecanoyl, n-C12:0)  (cytosol)
   Genes: WP_016661946.1 or HMPREF1181_RS09375
   MetaNetX MNXR69812

101. Phosphatidylserine decarboxylase (n-C12:0) (PSD120), EC 4.1.1.65
   H+ + phosphatidylserine (didodecanoyl, n-C12:0) -> CO2 + phosphatidylethanolamine (didodecanoyl, n-C12:0)  (cytosol)
   Genes: WP_005657633.1 or HMPREF1181_RS09370
   MetaNetX MNXR84034

102. 1-tetradecanoyl-sn-glycerol 3-phosphate O-acyltransferase (n-C14:0) (AGPAT140), EC 2.3.1.51
   1-tetradecanoyl-sn-glycerol 3-phosphate + Myristoyl-ACP (n-C14:0ACP) -> acyl carrier protein + 1,2-ditetradecanoyl-sn-glycerol 3-phosphate  (cytosol)
   Genes: HMPREF1181_RS04675 or WP_005654850.1
   MetaNetX MNXR81582

103. 1-tetradec-7-enoyl-sn-glycerol 3-phosphate O-acyltransferase (n-C14:1) (AGPAT141), EC 2.3.1.51
   1-tetradec-7-enoyl-sn-glycerol 3-phosphate + cis-tetradec-7-enoyl-[acyl-carrier protein] (n-C14:1) -> acyl carrier protein + 1,2-ditetradec-7-enoyl-sn-glycerol 3-phosphate  (cytosol)
   Genes: WP_005654850.1 or HMPREF1181_RS04675
   MetaNetX MNXR68313

104. CDP-diacylglycerol synthetase (n-C14:1) (DASYN141), EC 2.7.7.41
   CTP + H+ + 1,2-ditetradec-7-enoyl-sn-glycerol 3-phosphate -> CDP-1,2-ditetradec-7-enoylglycerol + Diphosphate  (cytosol)
   Genes: WP_016661924.1 or HMPREF1181_RS09160
   MetaNetX MNXR68649

105. Phosphatidylserine syntase (n-C14:1) (PSSA141), EC 2.7.8.8
   CDP-1,2-ditetradec-7-enoylglycerol + L-serine -> CMP + H+ + phosphatidylserine (ditetradec-7-enoyl, n-C14:1)  (cytosol)
   Genes: HMPREF1181_RS09375 or WP_016661946.1
   MetaNetX MNXR69814

106. Phosphatidylserine decarboxylase (n-C14:1) (PSD141), EC 4.1.1.65
   H+ + phosphatidylserine (ditetradec-7-enoyl, n-C14:1) -> CO2 + phosphatidylethanolamine (ditetradec-7-enoyl, n-C14:1)  (cytosol)
   Genes: WP_005657633.1 or HMPREF1181_RS09370
   MetaNetX MNXR94266

107. 1-hexadecanoyl-sn-glycerol 3-phosphate O-acyltransferase (n-C16:0) (AGPAT160), EC 2.3.1.51
   1-hexadecanoyl-sn-glycerol 3-phosphate + Palmitoyl-ACP (n-C16:0ACP) -> acyl carrier protein + 1,2-dihexadecanoyl-sn-glycerol 3-phosphate  (cytosol)
   Genes: HMPREF1181_RS04675 or WP_005654850.1
   MetaNetX MNXR81583

108. 1-hexadec-7-enoyl-sn-glycerol 3-phosphate O-acyltransferase (n-C16:1) (AGPAT161), EC 2.3.1.51
   1-hexadec-9-enoyl-sn-glycerol 3-phosphate + cis-hexadec-9-enoyl-[acyl-carrier protein] (n-C16:1) -> acyl carrier protein + 1,2-dihexadec-9-enoyl-sn-glycerol 3-phosphate  (cytosol)
   Genes: HMPREF1181_RS04675 or WP_005654850.1
   MetaNetX MNXR81585

109. CDP-diacylglycerol synthetase (n-C16:1) (DASYN161), EC 2.7.7.41
   CTP + H+ + 1,2-dihexadec-9-enoyl-sn-glycerol 3-phosphate -> CDP-1,2-dihexadec-9-enoylglycerol + Diphosphate  (cytosol)
   Genes: HMPREF1181_RS09160 or WP_016661924.1
   MetaNetX MNXR68652

110. Phosphatidylserine syntase (n-C16:1) (PSSA161), EC 2.7.8.8
   CDP-1,2-dihexadec-9-enoylglycerol + L-serine -> CMP + H+ + phosphatidylserine (dihexadec-9-enoyl, n-C16:1)  (cytosol)
   Genes: HMPREF1181_RS09375 or WP_016661946.1
   MetaNetX MNXR69816

111. Phosphatidylserine decarboxylase (n-C16:1) (PSD161), EC 4.1.1.65
   H+ + phosphatidylserine (dihexadec-9-enoyl, n-C16:1) -> CO2 + phosphatidylethanolamine (dihexadec-9enoyl, n-C16:1)  (cytosol)
   Genes: WP_005657633.1 or HMPREF1181_RS09370
   MetaNetX MNXR84036

112. 1-octadecanoyl-sn-glycerol 3-phosphate O-acyltransferase (n-C18:0) (AGPAT180), EC 2.3.1.51
   1-octadecanoyl-sn-glycerol 3-phosphate + Octadecanoyl-ACP (n-C18:0ACP) -> acyl carrier protein + 1,2-dioctadecanoyl-sn-glycerol 3-phosphate  (cytosol)
   Genes: WP_005654850.1 or HMPREF1181_RS04675
   MetaNetX MNXR81586

113. 1-octadec-7-enoyl-sn-glycerol 3-phosphate O-acyltransferase (n-C18:1) (AGPAT181), EC 2.3.1.51
   1-octadec-11-enoyl-sn-glycerol 3-phosphate + cis-octadec-11-enoyl-[acyl-carrier protein] (n-C18:1) -> acyl carrier protein + 1,2-dioctadec-11-enoyl-sn-glycerol 3-phosphate  (cytosol)
   Genes: WP_005654850.1 or HMPREF1181_RS04675
   MetaNetX MNXR81588

114. CDP-diacylglycerol synthetase (n-C18:1) (DASYN181), EC 2.7.7.41
   CTP + H+ + 1,2-dioctadec-11-enoyl-sn-glycerol 3-phosphate -> CDP-1,2-dioctadec-11-enoylglycerol + Diphosphate  (cytosol)
   Genes: WP_016661924.1 or HMPREF1181_RS09160
   MetaNetX MNXR68654

115. Phosphatidylserine syntase (n-C18:1) (PSSA181), EC 2.7.8.8
   CDP-1,2-dioctadec-11-enoylglycerol + L-serine -> CMP + H+ + phosphatidylserine (dioctadec-11-enoyl, n-C18:1)  (cytosol)
   Genes: WP_016661946.1 or HMPREF1181_RS09375
   MetaNetX MNXR69818

116. Phosphatidylserine decarboxylase (n-C18:1) (PSD181), EC 4.1.1.65
   H+ + phosphatidylserine (dioctadec-11-enoyl, n-C18:1) -> CO2 + phosphatidylethanolamine (dioctadec-11-enoyl, n-C18:1)  (cytosol)
   Genes: WP_005657633.1 or HMPREF1181_RS09370
   MetaNetX MNXR69807

117. 6-carboxyhexanoate-CoA ligase (CHCOAL), EC 6.2.1.14
   ATP + CoA + Pimelate -> AMP + Pimeloyl-CoA + Diphosphate  (cytosol)
   MetaNetX MNXR1141

118. diacylglycerol kinase (n-C12:0) (DAGK120), EC 2.7.1.107
   1,2-Diacyl-sn-glycerol (didodecanoyl, n-C12:0) + ATP -> ADP + H+ + 1,2-didodecanoyl-sn-glycerol 3-phosphate  (cytosol)
   Genes: WP_016662851.1 or HMPREF1181_RS16235
   MetaNetX MNXR94179

119. diacylglycerol kinase (n-C14:0) (DAGK140), EC 2.7.1.107
   1,2-Diacyl-sn-glycerol (ditetradecanoyl, n-C14:0) + ATP -> ADP + H+ + 1,2-ditetradecanoyl-sn-glycerol 3-phosphate  (cytosol)
   Genes: WP_016662851.1 or HMPREF1181_RS16235
   MetaNetX MNXR94180

120. diacylglycerol kinase (n-C14:1) (DAGK141), EC 2.7.1.107
   1,2-Diacyl-sn-glycerol (ditetradec-7-enoyl, n-C14:1) + ATP -> ADP + H+ + 1,2-ditetradec-7-enoyl-sn-glycerol 3-phosphate  (cytosol)
   Genes: HMPREF1181_RS16235 or WP_016662851.1
   MetaNetX MNXR94181

121. diacylglycerol kinase (n-C16:0) (DAGK160), EC 2.7.1.107
   1,2-Diacyl-sn-glycerol (dihexadecanoyl, n-C16:0) + ATP -> ADP + H+ + 1,2-dihexadecanoyl-sn-glycerol 3-phosphate  (cytosol)
   Genes: HMPREF1181_RS16235 or WP_016662851.1
   MetaNetX MNXR82117

122. diacylglycerol kinase (n-C16:1) (DAGK161), EC 2.7.1.107
   1,2-Diacyl-sn-glycerol (dihexadec-9-enoyl, n-C16:1) + ATP -> ADP + H+ + 1,2-dihexadec-9-enoyl-sn-glycerol 3-phosphate  (cytosol)
   Genes: HMPREF1181_RS16235 or WP_016662851.1
   MetaNetX MNXR94182

123. diacylglycerol kinase (n-C18:0) (DAGK180), EC 2.7.1.107
   1,2-Diacyl-sn-glycerol (dioctadecanoyl, n-C18:0) + ATP -> ADP + H+ + 1,2-dioctadecanoyl-sn-glycerol 3-phosphate  (cytosol)
   Genes: WP_016662851.1 or HMPREF1181_RS16235
   MetaNetX MNXR94183

124. diacylglycerol kinase (n-C18:1) (DAGK181), EC 2.7.1.107
   1,2-Diacyl-sn-glycerol (dioctadec-11-enoyl, n-C18:1) + ATP -> ADP + H+ + 1,2-dioctadec-11-enoyl-sn-glycerol 3-phosphate  (cytosol)
   Genes: HMPREF1181_RS16235 or WP_016662851.1
   MetaNetX MNXR94184

125. Ethanolamine-Phosphate Cytidylyltransferase (EPCTX), EC 2.7.7.14
   (2-Aminoethyl)phosphonate + CTP + H+ -> CMP-2-aminoethylphosphonate + Diphosphate  (cytosol)
   Genes: HMPREF1181_RS07855

126. Glycerol 1,2-cyclic phosphate 2-glycerophosphohydrolase (GCPGPH)
   Glycerol 1,2-cyclic phosphate + H2O <-> DL-Glyceryl 1-phosphate  (cytosol)
   Genes: WP_005654785.1

127. Glycerophosphodiester Phosphodiesterase (Glycerophosphocholine) (GPDDA1), EC 3.1.4.2, 3.1.4.46
   sn-Glycero-3-phosphocholine + H2O -> Choline + Glycerol 3-phosphate + H+  (cytosol)
   Genes: (HMPREF1181_RS16040 or HMPREF1181_RS03300 or WP_005656732.1 or HMPREF1181_RS04880) or WP_005654785.1
   Rhea 16064; KEGG R01030; MetaNetX MNXR100410

128. Glycerophosphodiester phosphodiesterase (Glycerophosphoethanolamine) (GPDDA2), EC 3.1.4.46
   sn-Glycero-3-phosphoethanolamine + H2O -> Ethanolamine + Glycerol 3-phosphate + H+  (cytosol)
   Genes: (HMPREF1181_RS16040 or WP_005656732.1 or HMPREF1181_RS03300 or HMPREF1181_RS04880) or WP_005654785.1
   MetaNetX MNXR2803

129. Glycerophosphodiester phosphodiesterase (Glycerophosphoglycerol) (GPDDA4), EC 3.1.4.46
   Glycerophosphoglycerol + H2O -> Glycerol 3-phosphate + Glycerol + H+  (cytosol)
   Genes: HMPREF1181_RS04880 or WP_005656732.1 or HMPREF1181_RS03300 or HMPREF1181_RS16040
   MetaNetX MNXR69183

130. Phosphatidylcholine:Sterol O-Acyltransferase (HMR_0634), EC 2.3.1.43
   cholesterol + Phosphatidylcholine -> lysophosphatidylcholine + cholesterol ester  (cytosol)
   Genes: HMPREF1181_RS14215 or HMPREF1181_RS15500 or WP_016662783.1
   Rhea 21207; KEGG R02114

131. Lysolecithin 2,3-acylmutase (LPCHOL23AM)
   2-Acyl-Sn-Glycero-3-Phosphocholine <-> lysophosphatidylcholine  (cytosol)
   Genes: HMPREF1181_RS06485 or WP_016661557.1

132. anteisoheptadecanoyl-Diacylglycerol kinase (IAHDGK), EC 2.7.1.107
   1,2-Dianteisoheptadecanoyl-sn-glycerol + ATP -> ADP + H+ + 1,2-dianteisoheptadecanoyl-sn-glycerol 3-phosphate (14-methyl-hexadecanoyl, anteiso-C17)  (cytosol)
   Genes: HMPREF1181_RS16235 or WP_016662851.1
   MetaNetX MNXR28711

133. anteisopentadecanoyl-Diacylglycerol kinase (IAPDGK), EC 2.7.1.107
   1,2-Dianteisopentadecanoyl-sn-glycerol + ATP -> ADP + H+ + 1,2-dianteisopentadecanoyl-sn-glycerol 3-phosphate (12-methyl-tetradecanoyl, anteiso-C15)  (cytosol)
   Genes: WP_016662851.1 or HMPREF1181_RS16235
   MetaNetX MNXR28714

134. isoheptadecanoyl-Diacylglycerol kinase (IHDGK), EC 2.7.1.107
   1,2-Diisoheptadecanoyl-sn-glycerol + ATP -> ADP + H+ + 1,2-diisoheptadecanoyl-sn-glycerol 3-phosphate (15-methyl-hexadecanoyl, iso-C17)  (cytosol)
   Genes: HMPREF1181_RS16235 or WP_016662851.1
   MetaNetX MNXR28710

135. isohexadecanoyl-Diacylglycerol kinase (IHXDGK), EC 2.7.1.107
   1,2-Diisohexadecanoyl-sn-glycerol + ATP -> ADP + H+ + 1,2-diisohexadecanoyl-sn-glycerol 3-phosphate (14-methyl-pentadecanoyl, iso-C16)  (cytosol)
   Genes: WP_016662851.1 or HMPREF1181_RS16235
   MetaNetX MNXR28715

136. isopentadecanoyl-Diacylglycerol kinase (IPDGK), EC 2.7.1.107
   1,2-Diisopentadecanoyl-sn-glycerol + ATP -> ADP + H+ + 1,2-diisopentadecanoyl-sn-glycerol 3-phosphate (13-methyl-tetradecanoyl, iso-C15)  (cytosol)
   Genes: HMPREF1181_RS16235 or WP_016662851.1
   MetaNetX MNXR28713

137. isotetradecanoyl-Diacylglycerol kinase (ITDGK), EC 2.7.1.107
   1,2-Diisotetradecanoyl-sn-glycerol + ATP -> ADP + H+ + 1,2-diisotetradecanoyl-sn-glycerol 3-phosphate (12-methyl-tridecanoyl, iso-C14)  (cytosol)
   Genes: HMPREF1181_RS16235 or WP_016662851.1
   MetaNetX MNXR28712

138. CTP:N-methylethanolamine-phosphate cytidylyltransferase (MEAPCT)
   N-methylethanolaminium phosphate(1-) + CTP + H+ <-> CDP-N-methylethanolamine + Diphosphate  (cytosol)
   Genes: HMPREF1181_RS06620 or WP_034535899.1

139. Phosphoethanolamine Cytidyltransferase (PETHCT), EC 2.7.7.14
   CTP + O-phosphonatoethanaminium(1-) + H+ -> CDP-ethanolamine(1-) + Diphosphate  (cytosol)
   Genes: HMPREF1181_RS07855
   Rhea 24595; KEGG R02038; MetaNetX MNXR102498

140. Alkyl Acylglycerol Phosphoethanolamine Transferase (AGLPET)
   1-alkyl 2-acylglycerol + CDP-ethanolamine(1-) + H+ -> 1-alkyl 2-acylglycerol 3-phosphoethanolamine + CMP + H2O  (cytosol)
   Genes: WP_016661086.1 or HMPREF1181_RS02760